One subsystem of KBase model GCF_000014465.1, a genome-scale metabolic model of Levilactobacillus brevis ATCC 367: 15 reactions and 5 genes.
The model file names no subsystems; reactions are grouped by the subsystem or pathway that their identifiers have in BiGG, VMH, KEGG or MetaCyc, so a group may be only a fragment of its pathway.

1. L-Tyrosine:2-oxoglutarate aminotransferase, EC 2.6.1.1, 2.6.1.5, 2.6.1.57
   2-Oxoglutarate + L-Tyrosine <=> L-Glutamate + p-hydroxyphenylpyruvate  (cytosol)
   Genes: LVIS_RS15700 and LVIS_RS21420

2. Chorismate hydroxymutase, EC 5.4.4.2, 5.4.99.6
   Chorismate => Isochorismate  (cytosol)

3. (1R,6R)-6-hydroxy-2-succinylcyclohexa-2,4-diene-1-carboxylate hydrolyase (2-succinylbenzoate-forming), EC 4.2.1.113
   SHCHC => H2O + Succinylbenzoate  (cytosol)

4. O-Succinylbenzoate:CoA ligase (AMP-forming), EC 6.2.1.26
   ATP + CoA + Succinylbenzoate => PPi + AMP + H+ + Succinylbenzoyl-CoA  (cytosol)
   Genes: LVIS_RS11870

5. O-Succinylbenzoyl-CoA 1,4-dihydroxy-2-naphthoate-lyase, EC 4.1.3.36
   Succinylbenzoyl-CoA => CoA + 1-4-Dihydroxy-2-naphthoate  (cytosol)
   Genes: LVIS_RS11865

6. 4-(2-carboxyphenyl)-4-oxobutanoyl-CoA dehydratase (cyclizing), EC 4.1.3.36
   H+ + Succinylbenzoyl-CoA => H2O + 1,4-Dihydroxy-2-naphthoyl-CoA  (cytosol)
   Genes: LVIS_RS11865

7. S-adenosyl-L-methionine:3-(all-trans-octaprenyl)benzene-1,2-diol 2-O-methyltransferase, EC 2.1.1.222
   S-Adenosyl-L-methionine + 2-Octaprenyl-6-hydroxyphenol => S-Adenosyl-homocysteine + H+ + 2-Octaprenyl-6-methoxyphenol  (cytosol)

8. 4-Hydroxyphenylpyruvate:oxygen oxidoreductase (hydroxylating,decarboxylating), EC 1.13.11.27
   CO2 + Homogentisate => O2 + p-hydroxyphenylpyruvate  (cytosol)

9. rxn03397_c0, EC 2.1.1.201
   S-Adenosyl-L-methionine + 2-Octaprenyl-6-methoxy-1,4-benzoquinone => S-Adenosyl-homocysteine + H+ + 2-Octaprenyl-3-methyl-6-methoxy-1,4-benzoquinone  (cytosol)

10. 2-Octaprenyl-3-methyl-6-methoxy-1,4-benzoquinone ,NADPH2:oxygen oxidoreductase, EC 1.14.13.-
   NADPH + O2 + H+ + 2-Octaprenyl-3-methyl-6-methoxy-1,4-benzoquinone => H2O + NADP + 2-Octaprenyl-3-methyl-5-hydroxy-6-methoxy-1,4-benzoquinone  (cytosol)

11. 3-demethylubiquinone-9 3-o-methyltransferase, EC 2.1.1.64
   S-Adenosyl-L-methionine + 2-Octaprenyl-3-methyl-5-hydroxy-6-methoxy-1,4-benzoquinone => S-Adenosyl-homocysteine + H+ + Ubiquinone-8  (cytosol)

12. 4-Coumarate:CoA ligase (AMP-forming), EC 6.2.1.12
   PPi + AMP + H+ + 4-Coumaroyl-CoA => ATP + CoA + 4-Coumarate  (cytosol)

13. trans-cinnamate,NADPH:oxygen oxidoreductase (4-hydroxylating), EC 1.14.13.11
   H2O + NADP + 4-Coumarate => NADPH + O2 + H+ + (E)-Cinnamate  (cytosol)

14. all-trans-octaprenyl-diphosphate:4-hydroxybenzoate 3-octaprenyltransferase, EC 2.5.1.-, 2.5.1.39
   4-Hydroxybenzoate + Farnesylfarnesylgeraniol => PPi + H+ + 3-Octaprenyl-4-hydroxybenzoate  (cytosol)

15. 3-octaprenyl-4-hydroxybenzoate carboxy-lyase, EC 4.1.1.-
   H+ + 3-Octaprenyl-4-hydroxybenzoate => CO2 + 2-Octaprenylphenol  (cytosol)
   Genes: LVIS_RS21235

Genes: LVIS_RS11865, LVIS_RS15700, LVIS_RS21420, LVIS_RS21235, LVIS_RS11870

Subsystem: Ubiquinone and other terpenoid-quinone biosynthesis